Bacterial chemotaxis - Salmonella enterica subsp. enterica serovar Heidelberg 41578
KEGG pathway seeh02030
Organism: Salmonella enterica subsp. enterica serovar Heidelberg 41578 (Prokaryotes > Bacteria > Enterobacteria > Salmonella)
Projected from a reference pathway through KEGG orthologs, so not all of it need apply to this organism.
Class: Cellular Processes > Cell motility

## Interactions and regulation (reference wiring, genes placed by orthology)
* Key: -> activation, -| inhibition, => induced expression, =| repressed expression, --- binding, -+- dissociation, ..> indirect effect, -/- lost interaction, ... state change.
* SEEH1578_18910 [cheA] -> SEEH1578_18885 [cheY]; SEEH1578_18890 [cheB]; SEEH1578_20850 [cheV] (phosphorylation)
* SEEH1578_18890 [cheB] -> SEEH1578_01900 [mcp] group (SEEH1578_01900 [mcp], SEEH1578_03955 [mcp], SEEH1578_08720 [tsr], SEEH1578_02220 [tar], SEEH1578_18900 [tar], SEEH1578_17375 [trg]); SEEH1578_02225 [aer] (demethylation, inhibition)
* SEEH1578_02225 [aer] -> the complex of SEEH1578_18905 [cheW] + SEEH1578_18910 [cheA]
* SEEH1578_01900 [mcp] group -> the complex of SEEH1578_18905 [cheW] + SEEH1578_18910 [cheA]
* SEEH1578_18885 [cheY] ..> the complex of fliN + fliM + fliG
* the complex of fliN + fliM + fliG ..> the complex of SEEH1578_18920 [motA] + motB
* SEEH1578_18895 [cheR] -> SEEH1578_01900 [mcp] group; SEEH1578_02225 [aer] (methylation, inhibition)
* SEEH1578_18880 [cheZ] -| SEEH1578_18885 [cheY] (dephosphorylation)
* fliN -| SEEH1578_18885 [cheY] (dephosphorylation)
* Maltose -> malE
* malE -> SEEH1578_02220 [tar]/SEEH1578_18900 [tar]
* SEEH1578_02220 [tar]/SEEH1578_18900 [tar] -> the complex of SEEH1578_18905 [cheW] + SEEH1578_18910 [cheA]
* D-Ribose -> SEEH1578_05575 [rbsB]
* SEEH1578_05575 [rbsB] -> SEEH1578_17375 [trg]
* SEEH1578_17375 [trg] -> the complex of SEEH1578_18905 [cheW] + SEEH1578_18910 [cheA]
* D-Galactose -> SEEH1578_20225 [mglB]
* SEEH1578_20225 [mglB] -> SEEH1578_17375 [trg]
* Dipeptide -> SEEH1578_04240 [dppA]
* Serine -> SEEH1578_08720 [tsr]
* SEEH1578_08720 [tsr] -> the complex of SEEH1578_18905 [cheW] + SEEH1578_18910 [cheA]
* L-Aspartate -> SEEH1578_02220 [tar]/SEEH1578_18900 [tar]

## Genes
* SEEH1578_01900: Methyl-accepting chemotaxis protein I (serine chemoreceptor protein) [K03406]
* SEEH1578_03955: methyl-accepting chemotaxis citrate transducer [K03406]
* SEEH1578_08720: methyl-accepting chemotaxis protein I [K05874]
* SEEH1578_02220: Methyl-accepting chemotaxis protein I (serine chemoreceptor protein) [K05875]
* SEEH1578_18900: methyl-accepting chemotaxis protein II [K05875]
* SEEH1578_17375: methyl-accepting chemotaxis protein III [K05876]
* SEEH1578_02225: aerotaxis receptor [K03776]
* malE (SEEH1578_07315): maltose ABC transporter periplasmic protein [K10108]
* SEEH1578_05575: D-ribose transporter subunit RbsB [K10439]
* SEEH1578_20225: methyl-galactoside ABC transporter galactose-binding periplasmic protein MglB [K10540]
* SEEH1578_04240: dipeptide ABC transporter periplasmic substrate-binding protein DppA [K12368]
* SEEH1578_18910: chemotaxis protein CheA [K03407; EC 2.7.13.3]
* SEEH1578_18905: purine-binding chemotaxis protein [K03408]
* SEEH1578_18885: chemotaxis regulatory protein CheY [K03413]
* SEEH1578_18880: chemotaxis regulator CheZ [K03414]
* SEEH1578_18890: chemotaxis-specific protein-glutamate methyltransferase [K03412; EC 3.1.1.61, 3.5.1.44]
* SEEH1578_20850: CheW protein [K03415]
* SEEH1578_18895: chemotaxis methyltransferase CheR [K00575; EC 2.1.1.80]
* fliG (SEEH1578_19125): flagellar motor switch protein G [K02410]
* fliM (SEEH1578_19155): flagellar motor switch protein FliM [K02416]
* fliN (SEEH1578_19160): flagellar motor switch protein FliN [K02417]
* SEEH1578_18920: flagellar motor protein MotA [K02556]
* motB (SEEH1578_18915): flagellar motor protein MotB [K02557]
